One subsystem of Recon2.2_FBC_gene_names_fixed (PhysiCelldFBA/dfba_sbml_models), a genome-scale metabolic model of an organism or community that the file does not name: 95 reactions and 57 genes.
The model file names no subsystems; reactions are grouped by the subsystem or pathway that their identifiers have in BiGG, VMH, KEGG or MetaCyc, so a group may be only a fragment of its pathway.

- (3,4-dihydroxyphenyl)acetate + S-adenosyl-L-methionine → S-adenosyl-L-homocysteine + H+ + homovanillic acid in the cytoplasm. 3,4-Dihydroxyphenylacetate:amet O-methyltransferase (EC 2.1.1.6), encoded by HGNC_2228.
- 3-(4-hydroxyphenyl)pyruvate + dioxygen → CO2 + homogentisate in the cytoplasm. 4-Hydroxyphenylpyruvate:oxygen oxidoreductase (EC 1.13.11.27), encoded by HGNC_5147.
- homogentisate + dioxygen → 4-maleylacetoacetate + H+ in the cytoplasm. Homogentisate:oxygen 1,2-oxidoreductase (decyclizing) (EC 1.13.11.5), encoded by HGNC_4892.
- 4-maleylacetoacetate → 4-fumarylacetoacetate(2-) in the cytoplasm. maleylacetoacetate isomerase (EC 5.2.1.2), encoded by HGNC_4643 or HGNC_4643 or HGNC_4643.
- 4-fumarylacetoacetate(2-) + H2O → acetoacetate + fumarate(2-) + H+ in the cytoplasm. fumarylacetoacetase (EC 3.7.1.2), encoded by HGNC_3579.
- dioxygen + 5,6,7,8-tetrahydrobiopterin + L-tyrosine → L-dopa + 4a-hydroxytetrahydrobiopterin in the cytoplasm. tyrosine 3-monooxygenase, encoded by HGNC_11782.
- L-dopa + H+ → CO2 + dopaminium(1+) in the cytoplasm. 3-Hydroxy-L-tyrosine carboxy-lyase (EC 4.1.1.28), encoded by HGNC_2719.
- dopaminium(1+) + H2O + dioxygen → 3,4-dihydroxyphenylacetaldehyde + hydrogen peroxide + ammonium in the cytoplasm. 4-(2-Aminoethyl)-1,2-benzenediol:oxygen oxidoreductase(deaminating)(flavin-containing) (EC 1.4.3.21, 1.4.3.4, 1.4.9.2), encoded by HGNC_549 or HGNC_550 or HGNC_6833 or HGNC_6834 or HGNC_80.
- 3,4-dihydroxyphenylacetaldehyde + dopaminium(1+) ⇌ norlaudanosoline + H2O in the cytoplasm. RE1927, no gene assigned.
- L-ascorbate + dopaminium(1+) + dioxygen → dehydroascorbide(1-) + H2O + noradrenaline in the cytoplasm. dopamine beta-monooxygenase (EC 1.14.17.1), encoded by HGNC_21063 or HGNC_2689.
- H2O + noradrenaline + dioxygen → 3,4-dihydroxymandelaldehyde + hydrogen peroxide + ammonium in the cytoplasm. 4-[(1R)-2-Amino-1-hydroxyethyl]-1,2-benzenediol:oxygen oxidoreductase(deaminating)(flavin-containing) (EC 1.4.3.4), encoded by HGNC_6833 or HGNC_6834.
- 3,4-dihydroxymandelaldehyde + H+ + NADH(2-) ⇌ 3,4-dihydroxyphenylethyleneglycol + NAD(1-) in the cytoplasm. 3,4-Dihydroxyphenylethyleneglycol:NAD+ oxidoreductase (EC 1.1.1.1), encoded by HGNC_16354 or (HGNC_249 and HGNC_250) or (HGNC_249 and HGNC_251) or (HGNC_250 and HGNC_251) or HGNC_252 or HGNC_253 or HGNC_255 or HGNC_256.
- 3,4-dihydroxymandelaldehyde + H2O + NAD(1-) → 3,4-dihydroxymandelic acid + 2 H+ + NADH(2-) in the cytoplasm. 3,4-Dihydroxymandelaldehyde:NAD+ oxidoreductase (EC 1.2.1.5), encoded by HGNC_405 or HGNC_409 or HGNC_410.
- formaldehyde + glutathionate(1-) + NAD(1-) ⇌ S-formylglutathionate(1-) + H+ + NADH(2-) in the cytoplasm. formaldehyde dehydrogenase (EC 1.1.1.284, 1.2.1.1), encoded by HGNC_253.
- S-formylglutathionate(1-) + H2O → formate + glutathionate(1-) + H+ in the cytoplasm. S-Formylglutathione hydralase, encoded by HGNC_3465.
- L-dopaquinone + glutathionate(1-) ⇌ 5-S-glutathionyl-L-DOPA in the cytoplasm. RE1916, no gene assigned.
- dopamine o-quinone + glutathionate(1-) ⇌ 5-S-glutathionyl-dopamine in the cytoplasm. RE2296, no gene assigned.
- adrenochrome + glutathionate(1-) ⇌ 5-S-glutathionyl-adrenochrome hydroquinone in the cytoplasm. RE2522, no gene assigned.
- noradrenochrome + glutathionate(1-) ⇌ 5-S-glutathionyl-noradrenochrome hydroquinone in the cytoplasm. RE2523, no gene assigned.
- L-dopachromate + glutathionate(1-) ⇌ 5-S-glutathionyl-dopachrome hydroquinone in the cytoplasm. RE2524, no gene assigned.
- 5,6-dihydroxyindole + glutathionate(1-) ⇌ 5-S-glutathionyl-aminochrome reduced in the cytoplasm. RE2525, no gene assigned.
- L-dopachromate + H+ + NADH(2-) ⇌ leucodopachrome + NAD(1-) in the cytoplasm. RE3198, no gene assigned.
- 2 leucodopachrome + dioxygen → 2 L-dopachromate + 2 H2O in the cytoplasm. L-dopachrome isomerase 1, encoded by HGNC_12442.
- L-dopachromate → 5,6-dihydroxyindole-2-carboxylate in the cytoplasm. Dopachrome tautomerase (EC 5.3.3.12), encoded by HGNC_2709.
- 5,6-dihydroxyindole-2-carboxylate → Melanin in the cytoplasm. Tyrosinase, encoded by HGNC_12450 or HGNC_12442.
- 5,6-dihydroxyindole-2-carboxylate + dioxygen → 5,6-indolequinone-2-carboxylate + hydrogen peroxide in the cytoplasm. RE3201, no gene assigned.
- 2 L-dopachromate + NADPH(4-) ⇌ 2 dopachrome o-semiquinone + H+ + NADP(3-) in the cytoplasm. RE1653, no gene assigned.
- (4-hydroxyphenyl)acetaldehyde + H2O + NADP(3-) → 4-hydroxyphenylacetate + 2 H+ + NADPH(4-) in the cytoplasm. 4-Hydroxyphenylacetaldehyde:NADP+ oxidoreductase, encoded by HGNC_405 or HGNC_409 or HGNC_410 or HGNC_411.
- H+ + NADPH(4-) + dioxygen → hydrogen peroxide + NADP(3-) in the cytoplasm. Hydrogen peroxide synthesis (NADPH dependent) (EC 1.6.3.1), encoded by HGNC_13273 or HGNC_3062.
- 2 5,6-dihydroxyindole + H+ + NADPH(4-) ⇌ 2 aminochrome o-semiquinone + NADP(3-) in the cytoplasm. RE1651, no gene assigned.
- 2 adrenochrome + NADPH(4-) ⇌ 2 adrenochrome o-semiquinone + H+ + NADP(3-) in the cytoplasm. RE2520, no gene assigned.
- 2 noradrenochrome + NADPH(4-) ⇌ 2 noradrenochrome o-semiquinone + H+ + NADP(3-) in the cytoplasm. RE2521, no gene assigned.
- (4-hydroxy-3-methoxyphenyl)acetaldehyde + H2O + NAD(1-) → 2 H+ + homovanillic acid + NADH(2-) in the cytoplasm. 3-Methoxy-4-hydroxyphenylacetaldehyde:NAD+ oxidoreductase (EC 1.2.1.5), encoded by HGNC_405 or HGNC_409 or HGNC_410 or HGNC_411.
- 3-Methoxy-4-hydroxyphenylglycolaldehyde + H2O + NAD(1-) → vanillylmandelate + 2 H+ + NADH(2-) in the cytoplasm. 3-Methoxy-4-hydroxyphenylglycolaldehyde:NAD+ oxidoreductase (EC 1.2.1.5), encoded by HGNC_405 or HGNC_409 or HGNC_410 or HGNC_411.
- S-adenosyl-L-methionine + noradrenaline → adrenaline + S-adenosyl-L-homocysteine + H+ in the cytoplasm. noradrenaline N-methyltransferase (EC 2.1.1.28), encoded by HGNC_9160.
- adrenaline + H2O + dioxygen → 3,4-dihydroxymandelaldehyde + hydrogen peroxide + methylammonium in the cytoplasm. 4-[(1R)-1-Hydroxy-2-(methylamino)ethyl]-1,2-benzenediol:oxygen oxidoreductase(deaminating)(flavin-containing) (EC 1.4.3.4), encoded by HGNC_6833 or HGNC_6834.
- H2O + methylammonium + dioxygen → formaldehyde + hydrogen peroxide + ammonium in the cytoplasm. Methylamine oxidase (EC 1.4.3.21, 1.4.3.6), encoded by HGNC_549 or HGNC_550 or HGNC_80.
- dopaminium(1+) + formaldehyde ⇌ 6,7-dihydroxy-1,2,3,4-tetrahydroisoquinoline + H2O in the cytoplasm. RE2130, no gene assigned.
- adrenaline + formaldehyde ⇌ N-methyl-4,6,7-trihydroxy-1,2,3,4-tetrahydroisoquinoline + H2O + H+ in the cytoplasm. RE2131, no gene assigned.
- formaldehyde + noradrenaline ⇌ 4,6,7-trihydroxy-1,2,3,4-tetrahydroisoquinoline + H2O in the cytoplasm. RE2132, no gene assigned.
- adrenaline + S-adenosyl-L-methionine → S-adenosyl-L-homocysteine + H+ + L-Metanephrine in the cytoplasm. S-Adenosyl-L-methionine:catechol O-methyltransferase (EC 2.1.1.6), encoded by HGNC_26309.
- adrenaline + dioxygen → adrenochrome + 2 H2O + H+ in the cytoplasm. RN0013, no gene assigned.
- noradrenaline + 3'-phosphonato-5'-adenylyl sulfate(4-) → H+ + Sulfate derivative of norepinephrine + adenosine 3',5'-bismonophosphate(4-) in the cytoplasm. Norepinephrine Sulfotransferase, encoded by HGNC_11455.
- S-adenosyl-L-methionine + noradrenaline → S-adenosyl-L-homocysteine + H+ + L-Normetanephrine in the cytoplasm. S-Adenosyl-L-methionine:catechol O-methyltransferase (EC 2.1.1.6), encoded by HGNC_2228 or HGNC_26309.
- H2O + L-Normetanephrine + dioxygen → 3-Methoxy-4-hydroxyphenylglycolaldehyde + hydrogen peroxide + ammonium in the cytoplasm. monoamine oxidase (L-Normetanephrine) (EC 1.4.3.4), encoded by HGNC_6833 or HGNC_6834.
- S-adenosyl-L-methionine + dopaminium(1+) → 3-Methoxytyramine + S-adenosyl-L-homocysteine + H+ in the cytoplasm. Dopamine:amet O-methyltransferase (EC 2.1.1.6), encoded by HGNC_2228.
- 3-Methoxytyramine + H2O + dioxygen → (4-hydroxy-3-methoxyphenyl)acetaldehyde + hydrogen peroxide + ammonium in the cytoplasm. 3-Methoxytyramine:oxygen oxidoreductase (deaminating) (EC 1.4.3.4), encoded by HGNC_6833 or HGNC_6834.
- 3-Methoxytyramine + acetaldehyde ⇌ N-methylsalsolinol + H2O in the cytoplasm. RE1925, no gene assigned.
- dopaminium(1+) + 3'-phosphonato-5'-adenylyl sulfate(4-) → dopamine 3-O-sulfate + H+ + adenosine 3',5'-bismonophosphate(4-) in the cytoplasm. Dopamine Sulfotransferase (EC 2.8.2.1), encoded by HGNC_11453 or HGNC_11454 or HGNC_11455.
- acetaldehyde + dopaminium(1+) ⇌ (-)-Salsolinol + H2O in the cytoplasm. RE1918, no gene assigned.
- (-)-Salsolinol + S-adenosyl-L-methionine → (-)-Salsoline + S-adenosyl-L-homocysteine + H+ in the cytoplasm. RE1922, no gene assigned.
- (-)-Salsolinol + S-adenosyl-L-methionine → N-methylsalsolinol + S-adenosyl-L-homocysteine + H+ in the cytoplasm. RE1923, no gene assigned.
- (-)-Salsolinol + S-adenosyl-L-methionine → (R)-1,2-dimethyl-5,6-dihydroxy-tetrahydroisoquinoline + S-adenosyl-L-homocysteine + H+ in the cytoplasm. RE2384, no gene assigned.
- dopaminium(1+) + pyruvate ⇌ salsolinol 1-carboxylate + H2O in the cytoplasm. RE1919, no gene assigned.
- salsolinol 1-carboxylate + S-adenosyl-L-methionine → salsoline-1-carboxylate + S-adenosyl-L-homocysteine + H+ in the cytoplasm. RE1920, no gene assigned.
- 2 L-dopa + dioxygen → 2 L-dopaquinone + 2 H2O in the cytoplasm. Tyrosine:dopa oxidase (dopaquinone producing 2) (EC 1.14.18.1), encoded by HGNC_12442.
- L-dopaquinone → leucodopachrome + H+ in the cytoplasm. Dopaquinone isomerase 1, no gene assigned.
- L-cysteine + L-dopaquinone ⇌ 5-S-cysteinyldopa in the cytoplasm. RE1915, no gene assigned.
- L-dopa + S-adenosyl-L-methionine → 3-O-methyldopa + S-adenosyl-L-homocysteine + H+ in the cytoplasm. RE2122, no gene assigned.
- H+ + L-tyrosine → CO2 + tyraminium in the cytoplasm. L-Tyrosine carboxy-lyase (EC 4.1.1.25, 4.1.1.28), encoded by HGNC_2719.
- 3'-phosphonato-5'-adenylyl sulfate(4-) + tyraminium → H+ + adenosine 3',5'-bismonophosphate(4-) + Tyramine O-sulfate in the cytoplasm. Tyramine Sulfotransferase, encoded by HGNC_11453 or HGNC_11455.
- H2O + dioxygen + tyraminium → (4-hydroxyphenyl)acetaldehyde + hydrogen peroxide + ammonium in the cytoplasm. Tyramine:oxygen oxidoreductase(deaminating)(flavin-containing) (cytosol) (EC 1.4.3.21, 1.4.3.22, 1.4.3.4), encoded by HGNC_6833 or HGNC_6834.
- S-adenosyl-L-methionine + tyraminium → N-methyltyraminium + S-adenosyl-L-homocysteine + H+ in the cytoplasm. RE2124 (EC 2.1.1.27), no gene assigned.
- dioxygen + 2 L-tyrosine → 2 L-dopa in the cytoplasm. Tyrosine:dopa oxidase (EC 1.14.18.1), encoded by HGNC_12442.
- 3,5-diiodo-L-thyronine 4-O-sulfate + H2O ⇌ 3,5-diiodo-L-thyronine + H+ + sulfate in the cytoplasm. RE0916, no gene assigned.
- 3,3-diiodo-L-thyronine 4-O-sulfate + H2O ⇌ 3,3'-diiodo-L-thyronine + H+ + sulfate in the cytoplasm. RE0908, no gene assigned.
- 3,3'-diiodo-L-thyronine + 3'-phosphonato-5'-adenylyl sulfate(4-) → 3,3-diiodo-L-thyronine 4-O-sulfate + H+ + adenosine 3',5'-bismonophosphate(4-) in the cytoplasm. RE0912, encoded by HGNC_11455 or HGNC_14903.
- 3-monoiodo-L-thyronine 4-O-sulfate + H2O ⇌ 3-monoiodo-L-thyronine + H+ + sulfate in the cytoplasm. RE0918, no gene assigned.
- 3,5-diiodo-L-thyronine + UDP-alpha-D-glucuronate(3-) → 3,5-diiodo-L-thyronine-beta-D-glucuronoside + H+ + UDP(3-) in the endoplasmic reticulum. RE0919, encoded by HGNC_12530 or HGNC_12531 or HGNC_12535 or HGNC_12536 or HGNC_12537 or HGNC_12538 or HGNC_12539 or HGNC_12541 or HGNC_12544 or HGNC_12545 or HGNC_12546 or HGNC_12547 or HGNC_12553 or HGNC_12554 or HGNC_13479.
- L-thyroxine + UDP-alpha-D-glucuronate(3-) → 3,5,3,5-tetraiodo-L-thyronine-beta-D-glucuronoside + H+ + UDP(3-) in the endoplasmic reticulum. RE0920, encoded by HGNC_12530 or HGNC_12531 or HGNC_12535 or HGNC_12536 or HGNC_12537 or HGNC_12538 or HGNC_12539 or HGNC_12541 or HGNC_12544 or HGNC_12545 or HGNC_12546 or HGNC_12547 or HGNC_12553 or HGNC_12554 or HGNC_13479.
- 3,3,5 - triiodothyronine + UDP-alpha-D-glucuronate(3-) → 3,3,5-triiodo-L-thyronine-beta-D-glucuronoside + H+ + UDP(3-) in the endoplasmic reticulum. RE0921, encoded by HGNC_12530 or HGNC_12531 or HGNC_12535 or HGNC_12536 or HGNC_12537 or HGNC_12538 or HGNC_12539 or HGNC_12541 or HGNC_12544 or HGNC_12545 or HGNC_12546 or HGNC_12547 or HGNC_12553 or HGNC_12554 or HGNC_13479.
- 3,3',5-triiodo-L-thyronine + UDP-alpha-D-glucuronate(3-) → 3,5,3-triiodo-L-thyronine-beta-D-glucuronoside + H+ + UDP(3-) in the endoplasmic reticulum. RE0922, encoded by HGNC_12530 or HGNC_12531 or HGNC_12535 or HGNC_12536 or HGNC_12537 or HGNC_12538 or HGNC_12539 or HGNC_12541 or HGNC_12544 or HGNC_12545 or HGNC_12546 or HGNC_12547 or HGNC_12553 or HGNC_12554 or HGNC_13479.
- 3,3'-diiodo-L-thyronine + UDP-alpha-D-glucuronate(3-) → 3,3-diiodo-L-thyronine-beta-D-glucuronoside + H+ + UDP(3-) in the endoplasmic reticulum. RE0923, encoded by HGNC_12530 or HGNC_12531 or HGNC_12535 or HGNC_12536 or HGNC_12537 or HGNC_12538 or HGNC_12539 or HGNC_12541 or HGNC_12544 or HGNC_12545 or HGNC_12546 or HGNC_12547 or HGNC_12553 or HGNC_12554 or HGNC_13479.
- 3,5,3,5-tetraiodothyroacetate + UDP-alpha-D-glucuronate(3-) → 3,5,3,5-tetraiodothyroacetate-beta-D-glucuronoside + H+ + UDP(3-) in the endoplasmic reticulum. RE0924, encoded by HGNC_12530 or HGNC_12531 or HGNC_12535 or HGNC_12536 or HGNC_12537 or HGNC_12538 or HGNC_12539 or HGNC_12541 or HGNC_12544 or HGNC_12545 or HGNC_12546 or HGNC_12547 or HGNC_12553 or HGNC_12554 or HGNC_13479.
- 3,3,5-triiodothyroacetate + UDP-alpha-D-glucuronate(3-) → 3,3,5-triiodothyroacetate-beta-D-glucuronoside + H+ + UDP(3-) in the endoplasmic reticulum. RE0925, encoded by HGNC_12530 or HGNC_12531 or HGNC_12535 or HGNC_12536 or HGNC_12537 or HGNC_12538 or HGNC_12539 or HGNC_12541 or HGNC_12544 or HGNC_12545 or HGNC_12546 or HGNC_12547 or HGNC_12553 or HGNC_12554 or HGNC_13479.
- 3,5,3-triiodothyroacetate + UDP-alpha-D-glucuronate(3-) → 3,5,3-triiodothyroacetate-beta-D-glucuronoside + H+ + UDP(3-) in the endoplasmic reticulum. RE0927, encoded by HGNC_12530 or HGNC_12531 or HGNC_12535 or HGNC_12536 or HGNC_12537 or HGNC_12538 or HGNC_12539 or HGNC_12541 or HGNC_12544 or HGNC_12545 or HGNC_12546 or HGNC_12547 or HGNC_12553 or HGNC_12554 or HGNC_13479.
- 3,5-diiodothyroacetate + UDP-alpha-D-glucuronate(3-) → 3,5-diiodothyroacetate-beta-D-glucuronoside + H+ + UDP(3-) in the endoplasmic reticulum. RE0928, encoded by HGNC_12530 or HGNC_12531 or HGNC_12535 or HGNC_12536 or HGNC_12537 or HGNC_12538 or HGNC_12539 or HGNC_12541 or HGNC_12544 or HGNC_12545 or HGNC_12546 or HGNC_12547 or HGNC_12553 or HGNC_12554 or HGNC_13479.
- L-dopaquinone + glutathionate(1-) ⇌ 5-S-glutathionyl-L-DOPA in the peroxisome. RE1916, encoded by HGNC_16906.
- dopamine o-quinone + glutathionate(1-) ⇌ 5-S-glutathionyl-dopamine in the peroxisome. RE2296, encoded by HGNC_16906.
- adrenochrome + glutathionate(1-) ⇌ 5-S-glutathionyl-adrenochrome hydroquinone in the peroxisome. RE2522, encoded by HGNC_16906.
- noradrenochrome + glutathionate(1-) ⇌ 5-S-glutathionyl-noradrenochrome hydroquinone in the peroxisome. RE2523, encoded by HGNC_16906.
- L-dopachromate + glutathionate(1-) ⇌ 5-S-glutathionyl-dopachrome hydroquinone in the peroxisome. RE2524, encoded by HGNC_16906.
- 5,6-dihydroxyindole + glutathionate(1-) ⇌ 5-S-glutathionyl-aminochrome reduced in the peroxisome. RE2525, encoded by HGNC_16906.
- dopamine o-quinone + 2 H2O → dopaminium(1+) + hydrogen peroxide in the cytoplasm. RE3095, encoded by HGNC_12015 or HGNC_16753.
- dopamine o-quinone + 2 H2O → dopaminium(1+) + hydrogen peroxide in the lysosome. RE3095, encoded by HGNC_16753 or HGNC_7218.
- dopamine o-quinone + 2 H2O → dopaminium(1+) + hydrogen peroxide in the peroxisome. RE3095, no gene assigned.
- hordenine + dioxygen → N,N-dimethyldopaminequinone + H2O in the cytoplasm. RE3233, no gene assigned.
- hordenine + dioxygen → N,N-dimethyldopaminequinone + H2O in the Golgi apparatus. RE3233, encoded by HGNC_12442.
- hordenine + dioxygen → N,N-dimethyldopaminequinone + H2O in the lysosome. RE3233, encoded by HGNC_12442.
- 3-iodo-L-tyrosine + diiodine → 3,5-diiodo-L-tyrosine + H+ + iodide in the cytoplasm. Iodide:hydrogen-peroxide oxidoreductase 2 (EC 1.11.1.8), encoded by HGNC_12015.
- 3,5-diiodo-L-tyrosine + 3-iodo-L-tyrosine + hydrogen peroxide → 2-aminoacrylic acid + 2 H2O + 3,3',5-triiodo-L-thyronine in the cytoplasm. Iodide:hydrogen-peroxide oxidoreductase 3 (EC 1.11.1.8), encoded by HGNC_12015.
- 3'-phosphonato-5'-adenylyl sulfate(4-) + 3,3',5-triiodo-L-thyronine → H+ + adenosine 3',5'-bismonophosphate(4-) + 3,3',5-triiodo-L-thyronine sulfate in the cytoplasm. Triiodothyronine Sulfotransferase (EC 2.8.2.1), encoded by HGNC_11453 or HGNC_11455.
- 2 3,5-diiodo-L-tyrosine + hydrogen peroxide → 2-aminoacrylic acid + 2 H2O + L-thyroxine in the cytoplasm. Iodide:hydrogen-peroxide oxidoreductase 4 (EC 1.11.1.8), encoded by HGNC_12015.
- hydrogen peroxide + 2 H+ + 2 iodide → 2 H2O + diiodine in the cytoplasm. thyroid peroxidase (EC 1.11.1.8), encoded by HGNC_12015.
- diiodine + L-tyrosine → 3-iodo-L-tyrosine + H+ + iodide in the cytoplasm. Iodide:hydrogen-peroxide oxidoreductase (EC 1.11.1.8), encoded by HGNC_12015.

Genes: HGNC_16354, HGNC_249, HGNC_250, HGNC_251, HGNC_252, HGNC_253, HGNC_255, HGNC_256, HGNC_2228, HGNC_405, HGNC_409, HGNC_410, HGNC_5147, HGNC_2719, HGNC_411, HGNC_6833, HGNC_6834, HGNC_549, HGNC_550, HGNC_80, HGNC_2709, HGNC_21063, HGNC_2689, HGNC_12442, HGNC_11453, HGNC_11454, HGNC_11455, HGNC_3579, HGNC_13273, HGNC_3062, HGNC_4892, HGNC_12015, HGNC_4643, HGNC_9160, HGNC_26309, HGNC_3465, HGNC_11782, HGNC_12450, HGNC_14903, HGNC_12530, HGNC_12531, HGNC_12535, HGNC_12536, HGNC_12537, HGNC_12538, HGNC_12539, HGNC_12541, HGNC_12544, HGNC_12545, HGNC_12546, HGNC_12547, HGNC_12553, HGNC_12554, HGNC_13479, HGNC_16906, HGNC_16753, HGNC_7218

Subsystem: Tyrosine metabolism